# Cardiolipin Biosynthesis CL(18:0/18:4(6Z,9Z,12Z,15Z)/18:4(6Z,9Z,12Z,15Z)/18:1(9Z)) (SMP0212881)

Organism: Homo sapiens
Category: Metabolite Pathway / Metabolic

## Description
Cardiolipin (CL) is an important component of the inner mitochondrial membrane where it constitutes about 20% of the total lipid composition. It is essential for the optimal function of numerous enzymes that are involved in mitochondrial energy metabolism (Wikipedia). Cardiolipin biosynthesis occurs mainly in the mitochondria, but there also exists an alternative synthesis route for CDP-diacylglycerol that takes place in the endoplasmic reticulum. This second route may supplement this pathway. All membrane-localized enzymes are coloured dark green in the image. First, dihydroxyacetone phosphate (or glycerone phosphate) from glycolysis is used by the cytosolic enzyme glycerol-3-phosphate dehydrogenase [NAD(+)] to synthesize sn-glycerol 3-phosphate. Second, the mitochondrial outer membrane enzyme glycerol-3-phosphate acyltransferase esterifies an acyl-group to the sn-1 position of sn-glycerol 3-phosphate to form 1-acyl-sn-glycerol 3-phosphate (lysophosphatidic acid or LPA). Third, the enzyme 1-acyl-sn-glycerol-3-phosphate acyltransferase converts LPA into phosphatidic acid (PA or 1,2-diacyl-sn-glycerol 3-phosphate) by esterifying an acyl-group to the sn-2 position of the glycerol backbone. PA is then transferred to the inner mitochondrial membrane to continue cardiolipin synthesis. Fourth, magnesium-dependent phosphatidate cytidylyltransferase catalyzes the conversion of PA into CDP-diacylglycerol. Fifth, CDP-diacylglycerol--glycerol-3-phosphate 3-phosphatidyltransferase synthesizes phosphatidylglycerophosphate (PGP). Sixth, phosphatidylglycerophosphatase and protein-tyrosine phosphatase dephosphorylates PGP to form phosphatidylglycerol (PG). Last, cardiolipin synthase catalyzes the synthesis of cardiolipin by transferring a phosphatidyl group from a second CDP-diacylglycerol to PG. It requires a divalent metal cation cofactor.

## Reactions among these elements
1. Dihydroxyacetone phosphate + NADH => Glycerol 3-phosphate + NAD; catalysed by Glycerol-3-phosphate dehydrogenase [NAD(+)], cytoplasmic (GPD1)
2. LysoPA(18:0/0:0) + Stearidonoyl-CoA => Coenzyme A + PA(18:0/18:4(6Z,9Z,12Z,15Z)); catalysed by 1-Acyl-sn-glycerol-3-phosphate acyltransferase epsilon

## Proteins
Glycerol-3-phosphate dehydrogenase [NAD(+)], cytoplasmic (GPD1, P21695); 1-Acyl-sn-glycerol-3-phosphate acyltransferase epsilon (AGPAT5, Q9NUQ2); Phosphatidate cytidylyltransferase 2 (CDS2, O95674); CDP-diacylglycerol--glycerol-3-phosphate 3-phosphatidyltransferase, mitochondrial (PGS1, Q32NB8); Phosphatidylglycerophosphatase and protein-tyrosine phosphatase 1 (PTPMT1, Q8WUK0); Cardiolipin synthase (CRLS1, Q9UJA2); Glycerol-3-phosphate acyltransferase

## Genes in the diagram
GPAM

## Metabolites
Coenzyme A; Cytidine monophosphate; Cytidine triphosphate; Dihydroxyacetone phosphate; Glycerol 3-phosphate; Heptadecanoyl-CoA; Hydrogen Ion; LysoPA(18:0/0:0); NAD; NADH; PA(18:0/18:4(6Z,9Z,12Z,15Z)); PG(16:0/16:0); Phosphate; Pyrophosphate; Stearidonoyl-CoA; Water

## References
PMID 16678169, PMID 21173190, PMID 22409430, PMID 18238778, PMID 16460752, PMID 24549054, PMID 7772607, PMID 14702039, PMID 17974005